KBase model GCF_000970045.1: Alanine, aspartate and glutamate metabolism
Organism: Methanosarcina sp. MTP4
9 reactions and 13 genes.
The model file names no subsystems; reactions are grouped by the subsystem or pathway that their identifiers have in BiGG, VMH, KEGG or MetaCyc, so a group may be only a fragment of its pathway.

reaction | equation | compartment | EC | gene rule | PMID
rxn00508_c0: Succinate-semialdehyde:NAD+ oxidoreductase | H2O + NAD + 4-Oxobutanoate → NADH + Succinate + 2 H+ | cytosol | 1.2.1.16, 1.2.1.24 | MSMTP_RS11725 | -
rxn01434_c0: L-Citrulline:L-aspartate ligase (AMP-forming) | ATP + L-Aspartate + Citrulline ⇌ PPi + AMP + 2 H+ + L-Argininosuccinate | cytosol | 6.3.4.5 | MSMTP_RS07845 | -
rxn00802_c0: 2-(Nomega-L-arginino)succinate arginine-lyase (fumarate-forming) | L-Argininosuccinate ⇌ L-Arginine + Fumarate | cytosol | 4.3.2.1 | argH [MSMTP_RS04305] | -
rxn00416_c0: L-aspartate:L-glutamine amido-ligase (AMP-forming) | H2O + ATP + L-Aspartate + L-Glutamine → PPi + AMP + L-Glutamate + 2 H+ + L-Asparagine | cytosol | 6.3.5.4 | MSMTP_RS07590 | -
rxn00555_c0: L-glutamine:D-fructose-6-phosphate isomerase (deaminating) | L-Glutamine + D-fructose-6-phosphate ⇌ L-Glutamate + D-Glucosamine phosphate | cytosol | 2.6.1.16 | glmS [MSMTP_RS12190] | -
rxn00182_c0: L-Glutamate:NAD+ oxidoreductase (deaminating) | H2O + NAD + L-Glutamate ⇌ NADH + NH3 + 2-Oxoglutarate + H+ | cytosol | 1.4.1.2, 1.4.1.3, 1.4.1.4 | MSMTP_RS08245 | -
rxn00260_c0: L-Aspartate:2-oxoglutarate aminotransferase | 2-Oxoglutarate + L-Aspartate ⇌ L-Glutamate + Oxaloacetate | cytosol | 2.6.1.1 | MSMTP_RS05855 and hisC [MSMTP_RS17230] and MSMTP_RS11890 and MSMTP_RS13980 | -
rxn00187_c0: L-Glutamate:ammonia ligase (ADP-forming) | ATP + NH3 + L-Glutamate → ADP + Phosphate + L-Glutamine + H+ | cytosol | 6.3.1.2 | glnA [MSMTP_RS02160] and MSMTP_RS10160 | -
rxn00085_c0: L-Glutamate:NADP+ oxidoreductase (transaminating) | NADP + 2 L-Glutamate ⇌ NADPH + 2-Oxoglutarate + L-Glutamine + H+ | cytosol | 1.4.1.13 | MSMTP_RS02145 | -